One subsystem of KBase model GCF_000418365.1, a genome-scale metabolic model of Corynebacterium terpenotabidum Y-11: 8 reactions and 6 genes.
The model file names no subsystems; reactions are grouped by the subsystem or pathway that their identifiers have in BiGG, VMH, KEGG or MetaCyc, so a group may be only a fragment of its pathway.

- H2O + Maltose -> 2 D-Glucose in the cytosol. maltose glucohydrolase (EC 3.2.1.20), encoded by A606_RS03075. KEGG R06084.
- Phosphate + TRHL <-> D-Glucose + beta-D-Glucose 1-phosphate in the cytosol. alpha,alpha-Trehalose:orthophosphate beta-D-glucosyltransferase (EC 2.4.1.64), encoded by A606_RS10475. KEGG R06053.
- Phosphate + Maltose <-> D-Glucose + beta-D-Glucose 1-phosphate in the cytosol. Maltose:phosphate 1-beta-D-glucosyltransferase (EC 2.4.1.8), encoded by A606_RS10475. KEGG R06040.
- beta-D-Glucose 1-phosphate <-> beta-D-Glucose 6-phosphate in the cytosol. beta-D-Glucose 1-phosphate 1,6-phosphomutase (EC 5.4.2.6), encoded by A606_RS10480. KEGG R02728.
- ATP + Glucose-1-phosphate <-> PPi + ADPglucose in the cytosol. ATP:alpha-D-glucose-1-phosphate adenylyltransferase (EC 2.7.7.27), encoded by A606_RS03060. KEGG R00948.
- H2O + CELB -> 2 beta-D-Glucose in the cytosol. cellobiose glucohydrolase (EC 3.2.1.21), encoded by A606_RS00465. KEGG R06092.
- H2O + Trehalose 6-phosphate -> Phosphate + TRHL in the cytosol. Trehalose-6-phosphate phosphohydrolase (EC 3.1.3.12), encoded by A606_RS02200. KEGG R06228.
- H2O + CELB -> 2 D-Glucose in the cytosol. cellobiose glucohydrolase (EC 3.2.1.21, 3.2.1.74), encoded by A606_RS00465. KEGG R06104.

Genes: A606_RS03075, A606_RS03060, A606_RS10475, A606_RS00465, A606_RS02200, A606_RS10480

Subsystem: Starch and sucrose metabolism